# Cardiolipin Biosynthesis CL(11:0/a-17:0/18:0/i-19:0) (SMP0260810)

Organism: Mus musculus
Category: Metabolite Pathway / Metabolic

## Summary
Cardiolipin (CL) is an important component of the inner mitochondrial membrane where it constitutes about 20% of the total lipid composition. It is essential for the optimal function of numerous enzymes that are involved in mitochondrial energy metabolism (Wikipedia). Cardiolipin biosynthesis occurs mainly in the mitochondria, but there also exists an alternative synthesis route for CDP-diacylglycerol that takes place in the endoplasmic reticulum. This second route may supplement this pathway. All membrane-localized enzymes are coloured dark green in the image. First, dihydroxyacetone phosphate (or glycerone phosphate) from glycolysis is used by the cytosolic enzyme glycerol-3-phosphate dehydrogenase [NAD(+)] to synthesize sn-glycerol 3-phosphate. Second, the mitochondrial outer membrane enzyme glycerol-3-phosphate acyltransferase esterifies an acyl-group to the sn-1 position of sn-glycerol 3-phosphate to form 1-acyl-sn-glycerol 3-phosphate (lysophosphatidic acid or LPA). Third, the enzyme 1-acyl-sn-glycerol-3-phosphate acyltransferase converts LPA into phosphatidic acid (PA or 1,2-diacyl-sn-glycerol 3-phosphate) by esterifying an acyl-group to the sn-2 position of the glycerol backbone. PA is then transferred to the inner mitochondrial membrane to continue cardiolipin synthesis. Fourth, magnesium-dependent phosphatidate cytidylyltransferase catalyzes the conversion of PA into CDP-diacylglycerol. Fifth, CDP-diacylglycerol--glycerol-3-phosphate 3-phosphatidyltransferase synthesizes phosphatidylglycerophosphate (PGP). Sixth, phosphatidylglycerophosphatase and protein-tyrosine phosphatase dephosphorylates PGP to form phosphatidylglycerol (PG). Last, cardiolipin synthase catalyzes the synthesis of cardiolipin by transferring a phosphatidyl group from a second CDP-diacylglycerol to PG. It requires a divalent metal cation cofactor.

## References
PMID 3027100, PMID 3755721, PMID 3015943, PMID 1721057, PMID 16682971, PMID 16141072